sphingosine and sphingosine-1-phosphate metabolism in an organism or community that the file does not name
Subsystem of C_beijerinckii_13821 (DriesClose/Validation-PaRMMoSaHN), a genome-scale metabolic model of an organism or community that the file does not name. It holds 63 reactions and 10 genes.

1. 2,5-dioxopentanoate:NADP+ 5-oxidoreductase, EC 1.2.1.3, 1.1.1.70
   H2O + NADP + 2,5-Dioxopentanoate <-> 2 H+ + 2-Oxoglutarate + NADPH  (cytosol)
   Genes: EGBHEG_04120 or EGBHEG_26430 or EGBHEG_26450

2. Acetaldehyde:NAD+ oxidoreductase, EC 1.2.1.3, 1.1.1.70
   H2O + NAD + Acetaldehyde -> 2 H+ + NADH + Acetate  (cytosol)
   Genes: EGBHEG_04120 or EGBHEG_26430 or EGBHEG_26450

3. 3-aminopropanal:NAD+ oxidoreductase, EC 1.2.1.3, 1.1.1.70
   2 H+ + NADH + beta-Alanine <-> H2O + NAD + 3-Aminopropanal  (cytosol)
   Genes: EGBHEG_04120 or EGBHEG_26430 or EGBHEG_26450

4. Butanoate:CoA ligase (AMP-forming), EC 6.2.1.3
   ATP + CoA + Butyrate -> PPi + H+ + AMP + Butyryl-CoA  (cytosol)
   Genes: EGBHEG_01720

5. hexadecanoyl-CoA:NADP+ trans-2-oxidoreductase, EC 1.3.1.8
   H+ + NADPH + (2E)-Hexadecenoyl-CoA -> NADP + Palmitoyl-CoA  (cytosol)
   Genes: EGBHEG_05725 or EGBHEG_11625 or EGBHEG_14245 or EGBHEG_18890 or EGBHEG_23550

6. Palmitate:CoA ligase (AMP-forming), EC 6.2.1.3
   ATP + CoA + Palmitate -> PPi + H+ + AMP + Palmitoyl-CoA  (cytosol)
   Genes: EGBHEG_01720

7. D-Glyceraldehyde:NAD+ oxidoreductase, EC 1.2.1.3, 1.1.1.70
   H2O + NAD + D-Glyceraldehyde -> 2 H+ + NADH + Glycerate  (cytosol)
   Genes: EGBHEG_04120 or EGBHEG_26430 or EGBHEG_26450

8. 4-Aminobutyraldehyde:NAD+ oxidoreductase, EC 1.2.1.3, 1.1.1.70
   H2O + NADP + 4-Aminobutanal -> 2 H+ + NADPH + GABA  (cytosol)
   Genes: EGBHEG_04120 or EGBHEG_26430 or EGBHEG_26450

9. hexadecanal:NADP+ delta2-oxidoreductase, EC 1.3.1.27
   H+ + NADPH + 2-trans-Hexadecenal -> NADP + Hexadecanal  (cytosol)
   Genes: EGBHEG_01880

10. 4-aminobutanal:NAD+ 1-oxidoreductase, EC 1.2.1.3, 1.1.1.70
   H2O + NAD + 4-Aminobutanal -> 2 H+ + NADH + GABA  (cytosol)
   Genes: EGBHEG_04120 or EGBHEG_26430 or EGBHEG_26450

11. Indole-3-acetaldehyde:NAD+ oxidoreductase, EC 1.2.1.3, 1.1.1.70
   H2O + NAD + Indoleacetaldehyde <-> 2 H+ + NADH + Indoleacetate  (cytosol)
   Genes: EGBHEG_04120 or EGBHEG_26430 or EGBHEG_26450

12. 2-Propyn-1-al:NAD+ oxidoreductase, EC 1.2.1.3, 1.1.1.70
   H2O + NAD + 2-Propyn-1-al <-> 2 H+ + NADH + Propynoate  (cytosol)
   Genes: EGBHEG_04120 or EGBHEG_26430 or EGBHEG_26450

13. D-Glucuronolactone:NAD+ oxidoreductase, EC 1.2.1.3, 1.1.1.70
   2 H2O + NAD + Glucurone -> 3 H+ + NADH + D-Glucarate  (cytosol)
   Genes: EGBHEG_04120 or EGBHEG_26430 or EGBHEG_26450

14. 4-Trimethylammoniobutanal:NAD+ 1-oxidoreductase, EC 1.2.1.3, 1.1.1.70
   H2O + NAD + 4-Trimethylammoniobutanal <-> 2 H+ + NADH + gamma-butyrobetaine  (cytosol)
   Genes: EGBHEG_04120 or EGBHEG_26430 or EGBHEG_26450

15. 3,4-Dihydroxyphenylacetaldehyde:NAD+ oxidoreductase, EC 1.2.1.29
   H2O + NAD + Protocatechuatealdehyde <-> 2 H+ + NADH + Homoprotocatechuate  (cytosol)
   Genes: EGBHEG_04120 or EGBHEG_26430 or EGBHEG_26450

16. trans-Oct-2-enoyl-CoA reductase, EC 1.3.1.8
   H+ + NADPH + (2E)-Octenoyl-CoA -> NADP + Octanoyl-CoA  (cytosol)
   Genes: EGBHEG_05725 or EGBHEG_11625 or EGBHEG_14245 or EGBHEG_18890 or EGBHEG_23550

17. trans-Dodec-2-enoyl-CoA reductase, EC 1.3.1.8
   H+ + NADPH + (2E)-Dodecenoyl-CoA -> NADP + Lauroyl-CoA  (cytosol)
   Genes: EGBHEG_05725 or EGBHEG_11625 or EGBHEG_14245 or EGBHEG_18890 or EGBHEG_23550

18. (S)-Methylmalonate semialdehyde:NAD+ oxidoreductase, EC 1.2.1.3, 1.1.1.70
   H2O + NAD + 3-Oxo-2-methylpropanoate <-> 2 H+ + NADH + Methylmalonate  (cytosol)
   Genes: EGBHEG_04120 or EGBHEG_26430 or EGBHEG_26450

19. trans-Tetradec-2-enoyl-CoA reductase, EC 1.3.1.8
   H+ + NADPH + (2E)-Tetradecenoyl-CoA -> NADP + Myristoyl-CoA  (cytosol)
   Genes: EGBHEG_05725 or EGBHEG_11625 or EGBHEG_14245 or EGBHEG_18890 or EGBHEG_23550

20. Imidazole acetaldehyde:NAD+ oxidoreductase, EC 1.2.1.3, 1.1.1.70
   H2O + NAD + Imidazole acetaldehyde <-> 2 H+ + NADH + 4-Imidazoleacetate  (cytosol)
   Genes: EGBHEG_04120 or EGBHEG_26430 or EGBHEG_26450

21. 3alpha,7alpha-Dihydroxy-5beta-cholestan-26-al:NAD+ oxidoreductase, EC 1.2.1.3, 1.1.1.70
   H2O + NAD + 3alpha,7alpha-Dihydroxy-5beta-cholestan-26-al <-> 2 H+ + NADH + 3alpha,7alpha-Dihydroxy-5beta-cholestanate  (cytosol)
   Genes: EGBHEG_04120 or EGBHEG_26430 or EGBHEG_26450

22. trans-Dec-2-enoyl-CoA reductase, EC 1.3.1.8
   H+ + NADPH + (2E)-Decenoyl-CoA -> NADP + Decanoyl-CoA  (cytosol)
   Genes: EGBHEG_05725 or EGBHEG_11625 or EGBHEG_14245 or EGBHEG_18890 or EGBHEG_23550

23. 3,4-Dihydroxymandelaldehyde:NAD+ oxidoreductase, EC 1.2.1.3, 1.1.1.70
   H2O + NAD + 3,4-Dihydroxymandelaldehyde <-> 2 H+ + NADH + Dihydroxymandelic acid  (cytosol)
   Genes: EGBHEG_04120 or EGBHEG_26430 or EGBHEG_26450

24. 3-Methoxy-4-hydroxyphenylglycolaldehyde:NAD+ oxidoreductase, EC 1.2.1.3, 1.1.1.70
   H2O + NAD + 3-Methoxy-4-hydroxyphenylglycolaldehyde <-> 2 H+ + NADH + Vanillylmandelic acid  (cytosol)
   Genes: EGBHEG_04120 or EGBHEG_26430 or EGBHEG_26450

25. 5-Hydroxyindoleacetaldehyde:NAD+ oxidoreductase, EC 1.2.1.3, 1.1.1.70
   H2O + NAD + 5-Hydroxyindoleacetaldehyde <-> 2 H+ + NADH + 5-Hydroxyindoleacetate  (cytosol)
   Genes: EGBHEG_04120 or EGBHEG_26430 or EGBHEG_26450

26. N4-Acetylaminobutanal:NAD+ oxidoreductase, EC 1.2.1.3, 1.1.1.70
   H2O + NAD + N4-Acetylaminobutanal <-> 2 H+ + NADH + 4-Acetamidobutanoate  (cytosol)
   Genes: EGBHEG_04120 or EGBHEG_26430 or EGBHEG_26450

27. Chloroacetaldehyde:NAD+ oxidoreductase, EC 1.2.1.3, 1.1.1.70
   H2O + NAD + 2-Chloroethanal <-> 2 H+ + NADH + Chloroacetic acid  (cytosol)
   Genes: EGBHEG_04120 or EGBHEG_26430 or EGBHEG_26450

28. Aldehyde:NAD+ oxidoreductase, EC 1.2.1.3, 1.1.1.70
   H2O + NAD + Perillaldehyde <-> 2 H+ + NADH + Perillic acid  (cytosol)
   Genes: EGBHEG_04120 or EGBHEG_26430 or EGBHEG_26450

29. trans-Hex-2-enoyl-CoA reductase, EC 1.3.1.8
   H+ + NADPH + (2E)-Hexenoyl-CoA -> NADP + Hexanoyl-CoA  (cytosol)
   Genes: EGBHEG_05725 or EGBHEG_11625 or EGBHEG_14245 or EGBHEG_18890 or EGBHEG_23550

30. FACOAL140(ISO), EC 6.2.1.3
   ATP + CoA + fa1 -> PPi + AMP + fa1coa  (cytosol)
   Genes: EGBHEG_01720

31. FACOAL150(anteiso), EC 6.2.1.3
   ATP + CoA + fa4 -> PPi + AMP + fa4coa  (cytosol)
   Genes: EGBHEG_01720

32. FACOAL150(ISO), EC 6.2.1.3
   ATP + CoA + fa3 -> PPi + AMP + fa3coa  (cytosol)
   Genes: EGBHEG_01720

33. FACOAL160(ISO), EC 6.2.1.3
   ATP + CoA + fa6 -> PPi + AMP + fa6coa  (cytosol)
   Genes: EGBHEG_01720

34. FACOAL170(anteiso), EC 6.2.1.3
   ATP + CoA + fa12 -> PPi + AMP + fa12coa  (cytosol)
   Genes: EGBHEG_01720

35. FACOAL170(ISO), EC 6.2.1.3
   ATP + CoA + fa11 -> PPi + AMP + fa11coa  (cytosol)
   Genes: EGBHEG_01720

36. acyl-coenzyme A ligase, EC 6.2.1.3
   ATP + CoA + Myristic acid -> PPi + H+ + AMP + Myristoyl-CoA  (cytosol)
   Genes: EGBHEG_01720

37. fatty-acid-CoA ligase (decanoate transport via vectoral Co-A coupling), EC 6.2.1.3
   ATP [cytosol] + CoA [cytosol] + H+ [extracellular space] + Decanoate [extracellular space] -> PPi [cytosol] + 2 H+ [cytosol] + AMP [cytosol] + Decanoyl-CoA [cytosol]
   Genes: EGBHEG_01720

38. fatty-acid-CoA ligase (dodecanoate transport via vectoral Co-A coupling), EC 6.2.1.3
   ATP [cytosol] + CoA [cytosol] + H+ [extracellular space] + ddca [extracellular space] -> PPi [cytosol] + 2 H+ [cytosol] + AMP [cytosol] + Lauroyl-CoA [cytosol]
   Genes: EGBHEG_01720

39. fatty-acid-CoA ligase (tetradecanoate transport via vectoral Co-A coupling), EC 6.2.1.3
   ATP [cytosol] + CoA [cytosol] + H+ [extracellular space] + Myristic acid [extracellular space] -> PPi [cytosol] + 2 H+ [cytosol] + AMP [cytosol] + Myristoyl-CoA [cytosol]
   Genes: EGBHEG_01720

40. fatty-acid-CoA ligase (tetradecenoate transport via vectoral Co-A coupling), EC 6.2.1.3
   ATP [cytosol] + CoA [cytosol] + H+ [extracellular space] + tetradecenoate [extracellular space] -> PPi [cytosol] + H+ [cytosol] + AMP [cytosol] + Tetradecenoyl-CoA [cytosol]
   Genes: EGBHEG_01720

41. fatty-acid-CoA ligase (hexadecanoate transport via vectoral Co-A coupling), EC 6.2.1.3
   ATP [cytosol] + CoA [cytosol] + H+ [extracellular space] + Palmitate [extracellular space] -> PPi [cytosol] + 2 H+ [cytosol] + AMP [cytosol] + Palmitoyl-CoA [cytosol]
   Genes: EGBHEG_01720

42. fatty-acid-CoA ligase (hexadecenoate transport via vectoral Co-A coupling), EC 6.2.1.3
   ATP [cytosol] + CoA [cytosol] + H+ [extracellular space] + hexadecenoate [extracellular space] -> PPi [cytosol] + H+ [cytosol] + AMP [cytosol] + Hexadecenoyl-CoA [cytosol]
   Genes: EGBHEG_01720

43. fatty-acid-CoA ligase (octadecanoate transport via vectoral Co-A coupling), EC 6.2.1.3
   ATP [cytosol] + CoA [cytosol] + H+ [extracellular space] + ocdca [extracellular space] -> PPi [cytosol] + 2 H+ [cytosol] + AMP [cytosol] + strcoa [cytosol]
   Genes: EGBHEG_01720

44. fatty-acid-CoA ligase (octadecenoate transport via vectoral Co-A coupling), EC 6.2.1.3
   ATP [cytosol] + CoA [cytosol] + H+ [extracellular space] + octadecenoate [extracellular space] -> PPi [cytosol] + H+ [cytosol] + AMP [cytosol] + Octadecenoyl-CoA [cytosol]
   Genes: EGBHEG_01720

45. fatty-acid-CoA ligase (hexanoate transport via vectoral Co-A coupling), EC 6.2.1.3
   ATP [cytosol] + CoA [cytosol] + H+ [extracellular space] + Hexanoate [extracellular space] -> PPi [cytosol] + 2 H+ [cytosol] + AMP [cytosol] + Hexanoyl-CoA [cytosol]
   Genes: EGBHEG_01720

46. fatty-acid-CoA ligase (octanoate transport via vectoral Co-A coupling), EC 6.2.1.3
   ATP [cytosol] + CoA [cytosol] + H+ [extracellular space] + octanoate [extracellular space] -> PPi [cytosol] + 2 H+ [cytosol] + AMP [cytosol] + Octanoyl-CoA [cytosol]
   Genes: EGBHEG_01720

47. fatty-acid--CoA ligase (octadecynoate), EC 6.2.1.3
   ATP + CoA + octadecynoate -> PPi + AMP + Octadecynoyl-CoA  (cytosol)
   Genes: EGBHEG_01720

48. acyl-coenzyme A ligase, EC 6.2.1.3
   ATP + CoA + ocdca -> PPi + H+ + AMP + strcoa  (cytosol)
   Genes: EGBHEG_01720

49. acyl-coenzyme A ligase, EC 6.2.1.3
   ATP + CoA + ddca -> PPi + H+ + AMP + Lauroyl-CoA  (cytosol)
   Genes: EGBHEG_01720

50. fatty-acid--CoA ligase (decanoate), peroxisomal, EC 6.2.1.3
   ATP + CoA + Decanoate -> PPi + H+ + AMP + Decanoyl-CoA  (cytosol)
   Genes: EGBHEG_01720

51. 1-octanal dehydrogenase (NAD+), EC 1.2.1.3, 1.1.1.70
   H2O + NAD + octanal <-> 2 H+ + NADH + octanoate  (cytosol)
   Genes: EGBHEG_04120 or EGBHEG_26430 or EGBHEG_26450

52. octanoyl-CoA ligase, EC 6.2.1.3
   ATP + CoA + octanoate -> PPi + H+ + AMP + Octanoyl-CoA  (cytosol)
   Genes: EGBHEG_01720

53. fatty aldehyde dehydrogenase, EC 1.2.1.3, 1.1.1.70
   H2O + NAD + 1-Octanal <-> 2 H+ + NADH + octanoate  (cytosol)
   Genes: EGBHEG_04120 or EGBHEG_26430 or EGBHEG_26450

54. fatty-acid--CoA ligase (Iso-C16:1), EC 6.2.1.3
   ATP + CoA + Fatty acid (Iso-C16:1) <-> PPi + H+ + AMP + Iso-C16:1 CoA  (cytosol)
   Genes: EGBHEG_01720

55. fatty-acid--CoA ligase (anteiso-C17:1), EC 6.2.1.3
   ATP + CoA + Fatty acid (Anteiso-C17:1) <-> PPi + H+ + AMP + Anteiso-C17:1 CoA  (cytosol)
   Genes: EGBHEG_01720

56. fatty-acid--CoA ligase (Iso-C17:1), EC 6.2.1.3
   ATP + CoA + Fatty acid (Iso-C17:1) <-> PPi + H+ + AMP + Iso-C17:1 CoA  (cytosol)
   Genes: EGBHEG_01720

57. fatty-acid--CoA ligase (Iso-C14:0), EC 6.2.1.3
   ATP + CoA + fa1 -> PPi + AMP + Iso-C14:0 CoA  (cytosol)
   Genes: EGBHEG_01720

58. fatty-acid--CoA ligase (anteiso-C15:0), EC 6.2.1.3
   ATP + CoA + fa4 -> PPi + AMP + Anteiso-C15:0 CoA  (cytosol)
   Genes: EGBHEG_01720

59. fatty-acid--CoA ligase (Iso-C15:0), EC 6.2.1.3
   ATP + CoA + fa3 -> PPi + AMP + Iso-C15:0 CoA  (cytosol)
   Genes: EGBHEG_01720

60. fatty-acid--CoA ligase (Iso-C16:0), EC 6.2.1.3
   ATP + CoA + fa6 -> PPi + AMP + Iso-C16:0 CoA  (cytosol)
   Genes: EGBHEG_01720

61. fatty-acid--CoA ligase (Iso-C17:0), EC 6.2.1.3
   ATP + CoA + fa11 -> PPi + AMP + Iso-C17:0 CoA  (cytosol)
   Genes: EGBHEG_01720

62. acyl coa transferase (c18:1(c9)), EC 6.2.1.3
   ATP + CoA + Oleate -> PPi + H+ + AMP + cis-octadec-9-enoyl-coa  (cytosol)
   Genes: EGBHEG_01720

63. 3-Butyn-1-al:NAD+ oxidoreductase, EC 1.2.1.3, 1.1.1.70
   H2O + NAD + 3-Butyn-1-al <-> 2 H+ + NADH + 3-Butynoate  (cytosol)
   Genes: EGBHEG_04120 or EGBHEG_26430 or EGBHEG_26450

Genes: EGBHEG_04120, EGBHEG_26430, EGBHEG_26450, EGBHEG_01720, EGBHEG_05725, EGBHEG_11625, EGBHEG_14245, EGBHEG_18890, EGBHEG_23550, EGBHEG_01880